One subsystem of Parageobacillus thermoglucosidasius NCIMB 11955 genome-scale model (biosustain/p-thermo), a genome-scale metabolic model of Parageobacillus thermoglucosidasius: 3 reactions and 9 genes.
The model file names no subsystems; reactions are grouped by the subsystem or pathway that their identifiers have in BiGG, VMH, KEGG or MetaCyc, so a group may be only a fragment of its pathway.

reaction | equation | compartment | EC | gene rule | PMID
D-Glyceraldehyde:NAD+ oxidoreductase | D-Glyceraldehyde + H2O + NAD+ <-> D-Glycerate + 2 H+ + NADH | cytosol | 1.2.1.3 | RTMO02625 or RTMO02613 or RTMO01884 or RTMO03151 or RTMO00551 or RTMO03923 or RTMO02577 | -
acyl-CoA:sn-glycerol-3-phosphate 1-O-acyltransferase | Generic Acyl-CoA + sn-Glycerol <-> 1-Acyl-sn-glycerol 3-phosphate + CoA | cytosol | 2.3.1.15 | G_RTMO05987 [RTMO05987] | -
acyl-CoA:1-acyl-sn-glycerol-3-phosphate 2-O-acyltransferase | Generic Acyl-CoA + 1-Acyl-sn-glycerol 3-phosphate <-> CoA + Phosphatidate | cytosol | 2.3.1.51 | G_RTMO05988 [RTMO05988] | -

Subsystem: Glycerolipid metabolism